AGORA2 Klebsiella pneumoniae UHKPC81: Transport, periplasmatic (part 2 of 3)
Organism: Klebsiella pneumoniae UHKPC81
493 reactions.
Reactions are grouped by the subsystem they have in other AGORA2 strains.

166. ethanol reversible transport via proton symport, periplasmatic (ETOHt2rpp)
   Ethanol [periplasm] + H+ [periplasm] <-> Ethanol [cytoplasm] + H+ [cytoplasm]

167. formaldehyde diffusion extracellular to periplasm (FALDtex)
   formaldehyde [extracellular] <-> formaldehyde [periplasm]

168. Free Diffusion, periplasmatic (r1421pp)
   formaldehyde [periplasm] <-> formaldehyde [cytoplasm]

169. 5-Fluorocytosine diffusion extracellular to periplasm (FCSNtex)
   5-Fluorocytosine [extracellular] <-> 5-Fluorocytosine [periplasm]

170. 5-fluorocytosine transport via Faciliated Diffusion, periplasmatic (FCSNtpp)
   5-Fluorocytosine [periplasm] <-> 5-Fluorocytosine [cytoplasm]

171. Fe2+ diffusion extracellular to periplasm (FE2tex)
   Fe2+ [extracellular] <-> Fe2+ [periplasm]

172. iron (II) transport via ABC system, periplasmatic (FE2abcpp)
   ATP [cytoplasm] + Fe2+ [periplasm] + H2O [cytoplasm] -> ADP [cytoplasm] + Fe2+ [cytoplasm] + H+ [cytoplasm] + phosphate [cytoplasm]

173. Fe3+ diffusion extracellular to periplasm (FE3tex)
   Fe3+ [extracellular] <-> Fe3+ [periplasm]

174. iron (III) transport via ABC system, periplasmatic (FE3abcpp), EC 3.6.3.30
   ATP [cytoplasm] + Fe3+ [periplasm] + H2O [cytoplasm] -> ADP [cytoplasm] + Fe3+ [cytoplasm] + H+ [cytoplasm] + phosphate [cytoplasm]

175. iron III transport, periplasmatic (FE3t4pp)
   Fe3+ [periplasm] -> Fe3+ [cytoplasm]

176. Ferrichrome diffusion extracellular to periplasm (FECRMtex)
   Ferrichrome [extracellular] <-> Ferrichrome [periplasm]

177. Ferrichrome transport via ABC module, periplasmatic (FECRMabcpp), EC 3.6.3.34
   ATP [cytoplasm] + Ferrichrome [periplasm] + H2O [cytoplasm] -> ADP [cytoplasm] + Ferrichrome [cytoplasm] + H+ [cytoplasm] + phosphate [cytoplasm]

178. Formate diffusion extracellular to periplasm (FORtex)
   Formate [extracellular] <-> Formate [periplasm]

179. formate transport in via proton symport, periplasmatic (FORt2rpp)
   Formate [periplasm] + H+ [periplasm] <-> Formate [cytoplasm] + H+ [cytoplasm]

180. D-Fructose diffusion extracellular to periplasm (FRUtex)
   D-Fructose [extracellular] <-> D-Fructose [periplasm]

181. D-fructose transport via PEP:Pyr PTS, periplasmatic (FRUptspp)
   D-Fructose [periplasm] + Phosphoenolpyruvate [cytoplasm] -> D-Fructose 1-phosphate [cytoplasm] + Pyruvate [cytoplasm]

182. Transport of D-Fructose via Uniport, periplasmatic (FRUt1rpp)
   D-Fructose [periplasm] <-> D-Fructose [cytoplasm]

183. L-Fucose 1-phosphate diffusion extracellular to periplasm (FUC1P_Ltex)
   L-Fucose 1-phosphate [extracellular] <-> L-Fucose 1-phosphate [periplasm]

184. Fucose 1-phosphate transport via phosphate antiport, periplasmatic (F1PPtpp)
   L-Fucose 1-phosphate [periplasm] + 2 phosphate [cytoplasm] <-> L-Fucose 1-phosphate [cytoplasm] + 2 phosphate [periplasm]

185. L-fucose diffusion extracellular to periplasm (FUC_Ltex)
   L-fucose [extracellular] <-> L-fucose [periplasm]

186. L-fucose transport via proton symport (2 per proton), periplasmatic (FUCt2_1pp)
   2 L-fucose [periplasm] + H+ [periplasm] <-> 2 L-fucose [cytoplasm] + H+ [cytoplasm]

187. Fumarate diffusion extracellular to periplasm (FUMtex)
   Fumarate [extracellular] <-> Fumarate [periplasm]

188. Fumarate transport via proton symport (2 H), periplasmatic (FUMt2_2pp)
   Fumarate [periplasm] + 2 H+ [periplasm] -> Fumarate [cytoplasm] + 2 H+ [cytoplasm]

189. Fumarate transport via diffusion, periplasmatic (FUMtpp)
   Fumarate [cytoplasm] <-> Fumarate [periplasm]

190. D-Glucose 6-phosphate diffusion extracellular to periplasm (G6Ptex)
   D-Glucose 6-phosphate [extracellular] <-> D-Glucose 6-phosphate [periplasm]

191. Glucose-6-phosphate transport via phosphate antiport, periplasmatic (G6Pt6_2pp)
   D-Glucose 6-phosphate [periplasm] + 2 phosphate [cytoplasm] -> D-Glucose 6-phosphate [cytoplasm] + 2 phosphate [periplasm]

192. D-Galactonate diffusion extracellular to periplasm (GALCTN_Dtex)
   D-Galactonate [extracellular] <-> D-Galactonate [periplasm]

193. D-galactonate transport via proton symport, reversible, periplasmatic (GALCTNt2rpp)
   D-Galactonate [periplasm] + H+ [periplasm] <-> D-Galactonate [cytoplasm] + H+ [cytoplasm]

194. D-Galactarate diffusion extracellular to periplasm (GALCT_Dtex)
   D-Galactarate [extracellular] <-> D-Galactarate [periplasm]

195. galactarate transport in via proton symport, periplasmatic (GALACtpp)
   D-Galactarate [periplasm] + H+ [periplasm] <-> D-Galactarate [cytoplasm] + H+ [cytoplasm]

196. galactitol diffusion extracellular to periplasm (GALTtex)
   galactitol [extracellular] <-> galactitol [periplasm]

197. Galactitol transport via PEP:Pyr PTS, periplasmatic (GALTptspp)
   galactitol [periplasm] + Phosphoenolpyruvate [cytoplasm] -> Galactitol 1-phosphate [cytoplasm] + Pyruvate [cytoplasm]

198. galacturonate transport in via proton symport, periplasmatic (GALURt2rpp)
   D-Galacturonate [cytoplasm] + H+ [cytoplasm] <-> D-Galacturonate [periplasm] + H+ [periplasm]

199. D-Galacturonate diffusion extracellular to periplasm (GALURtex)
   D-Galacturonate [extracellular] <-> D-Galacturonate [periplasm]

200. D-Galactose diffusion extracellular to periplasm (GALtex)
   D-Galactose [extracellular] <-> D-Galactose [periplasm]

201. D-galactose transport via ABC system, periplasmatic (GALabcpp), EC 3.6.3.17
   ATP [cytoplasm] + D-Galactose [periplasm] + H2O [cytoplasm] -> ADP [cytoplasm] + D-Galactose [cytoplasm] + H+ [cytoplasm] + phosphate [cytoplasm]

202. Galactose Transport (Uniport), periplasmatic (GALt1rpp)
   D-Galactose [periplasm] <-> D-Galactose [cytoplasm]

203. D-Galactose Transport via Proton Symport, periplasmatic (GALt2_2ipp)
   D-Galactose [periplasm] + 2 H+ [periplasm] -> D-Galactose [cytoplasm] + 2 H+ [cytoplasm]

204. D-Glucosamine diffusion extracellular to periplasm (GAMtex)
   D-Glucosamine [extracellular] <-> D-Glucosamine [periplasm]

205. D-glucosamine transport via PEP:Pyr PTS, periplasmatic (GAMptspp)
   D-Glucosamine [periplasm] + Phosphoenolpyruvate [cytoplasm] -> D-Glucosamine 6-phosphate [cytoplasm] + Pyruvate [cytoplasm]

206. Glycocholate diffusion extracellular to periplasm (GCHOLAtex)
   glycocholate [extracellular] <-> glycocholate [periplasm]

207. D-gluconate diffusion extracellular to periplasm (GLCNtex)
   D-gluconate [extracellular] <-> D-gluconate [periplasm]

208. D-gluconate transport via proton symport, reversible, periplasmatic (GLCNt2rpp)
   D-gluconate [periplasm] + H+ [periplasm] <-> D-gluconate [cytoplasm] + H+ [cytoplasm]

209. D-glucarate(2-) diffusion extracellular to periplasm (GLCRtex)
   D-glucarate(2-) [extracellular] <-> D-glucarate(2-) [periplasm]

210. glucarate transport in via proton symport, periplasmatic (GLCRt2pp)
   D-glucarate(2-) [periplasm] + H+ [periplasm] <-> D-glucarate(2-) [cytoplasm] + H+ [cytoplasm]

211. D-glucuronate diffusion extracellular to periplasm (GLCURtex)
   D-glucuronate [extracellular] <-> D-glucuronate [periplasm]

212. glucuronate transport in via proton symport, periplasmatic (GLCURt2rpp)
   D-glucuronate [periplasm] + H+ [periplasm] <-> D-glucuronate [cytoplasm] + H+ [cytoplasm]

213. D-glucose diffusion extracellular to periplasm (GLC_Dtex)
   D-glucose [extracellular] <-> D-glucose [periplasm]

214. D-glucose transport via ABC system, periplasmatic (GLCabcpp), EC 3.6.3.17
   ATP [cytoplasm] + D-glucose [periplasm] + H2O [cytoplasm] -> ADP [cytoplasm] + D-glucose [cytoplasm] + H+ [cytoplasm] + phosphate [cytoplasm]

215. D-glucose transport via PEP:Pyr PTS, periplasmatic (GLCptspp)
   D-glucose [periplasm] + Phosphoenolpyruvate [cytoplasm] -> D-Glucose 6-phosphate [cytoplasm] + Pyruvate [cytoplasm]

216. D-glucose transport in via proton symport, periplasmatic (GLCt2pp)
   D-glucose [periplasm] + H+ [periplasm] -> D-glucose [cytoplasm] + H+ [cytoplasm]

217. L-glutamine diffusion extracellular to periplasm (GLN_Ltex)
   L-glutamine [extracellular] <-> L-glutamine [periplasm]

218. L-glutamine transport via ABC system, periplasmatic (GLNabcpp), EC 3.6.3.21
   ATP [cytoplasm] + L-glutamine [periplasm] + H2O [cytoplasm] -> ADP [cytoplasm] + L-glutamine [cytoplasm] + H+ [cytoplasm] + phosphate [cytoplasm]

219. L-glutamate diffusion extracellular to periplasm (GLU_Ltex)
   L-glutamate [extracellular] <-> L-glutamate [periplasm]

220. L-glutamate transport via ABC system, periplasmatic (GLUabcpp), EC 3.6.3.21
   ATP [cytoplasm] + L-glutamate [periplasm] + H2O [cytoplasm] -> ADP [cytoplasm] + L-glutamate [cytoplasm] + H+ [cytoplasm] + phosphate [cytoplasm]

221. L-glutamate transport via proton symport, reversible, periplasmatic (GLUt2rpp)
   L-glutamate [periplasm] + H+ [periplasm] <-> L-glutamate [cytoplasm] + H+ [cytoplasm]

222. Major Facilitator (Mfs) Tcdb:2.A.18.6.3, periplasmatic (r1144pp)
   L-glutamate [periplasm] + Sodium [periplasm] -> L-glutamate [cytoplasm] + Sodium [cytoplasm]

223. Glycyl-L-asparagine diffusion extracellular to periplasm (GLYASNtex)
   Glycyl-L-asparagine [extracellular] <-> Glycyl-L-asparagine [periplasm]

224. Glycyl-L-asparagine transport via ABC system, periplasmatic (GLYASNabcpp)
   ATP [cytoplasm] + Glycyl-L-asparagine [periplasm] + H2O [cytoplasm] -> ADP [cytoplasm] + Glycyl-L-asparagine [cytoplasm] + H+ [cytoplasm] + phosphate [cytoplasm]

225. Glycyl-L-aspartate diffusion extracellular to periplasm (GLYASPtex)
   Glycyl-L-aspartate [extracellular] <-> Glycyl-L-aspartate [periplasm]

226. Glycyl-L-aspartate transport via ABC system, periplasmatic (GLYASPabcpp)
   ATP [cytoplasm] + Glycyl-L-aspartate [periplasm] + H2O [cytoplasm] -> ADP [cytoplasm] + Glycyl-L-aspartate [cytoplasm] + H+ [cytoplasm] + phosphate [cytoplasm]

227. glycine betaine diffusion extracellular to periplasm (GLYBtex)
   glycine betaine [extracellular] <-> glycine betaine [periplasm]

228. Glycine betaine transport via ABC system, periplasmatic (GLYBabcpp)
   ATP [cytoplasm] + glycine betaine [periplasm] + H2O [cytoplasm] -> ADP [cytoplasm] + glycine betaine [cytoplasm] + H+ [cytoplasm] + phosphate [cytoplasm]

229. Glycine betaine transport via proton symport, reversible, periplasmatic (GLYBt2rpp)
   glycine betaine [periplasm] + H+ [periplasm] <-> glycine betaine [cytoplasm] + H+ [cytoplasm]

230. Glycerol 3-phosphate diffusion extracellular to periplasm (GLYC3Ptex)
   Glycerol 3-phosphate [extracellular] <-> Glycerol 3-phosphate [periplasm]

231. sn-Glycerol 3-phosphate transport via ABC system, periplasmatic (GLYC3Pabcpp), EC 3.6.3.20
   ATP [cytoplasm] + Glycerol 3-phosphate [periplasm] + H2O [cytoplasm] -> ADP [cytoplasm] + Glycerol 3-phosphate [cytoplasm] + H+ [cytoplasm] + phosphate [cytoplasm]

232. glycerol-3-phosphate transport in via proton symport irreversible, periplasmatic (GLYC3Ptipp)
   Glycerol 3-phosphate [periplasm] + H+ [periplasm] -> Glycerol 3-phosphate [cytoplasm] + H+ [cytoplasm]

233. Gly-Cys diffusion extracellular to periplasm (GLYCYStex)
   Gly-Cys [extracellular] <-> Gly-Cys [periplasm]

234. Gly-Cys ABC transporter, periplasmatic (GLYCYSabcpp)
   ATP [cytoplasm] + Gly-Cys [periplasm] + H2O [cytoplasm] -> ADP [cytoplasm] + Gly-Cys [cytoplasm] + H+ [cytoplasm] + phosphate [cytoplasm]

235. Glycerol diffusion extracellular to periplasm (GLYCtex)
   Glycerol [extracellular] <-> Glycerol [periplasm]

236. Glycerol Transport via Channel, periplasmatic (GLYCtpp)
   Glycerol [cytoplasm] <-> Glycerol [periplasm]

237. Glycyl-L-glutamine diffusion extracellular to periplasm (GLYGLNtex)
   Glycyl-L-glutamine [extracellular] <-> Glycyl-L-glutamine [periplasm]

238. Glycyl-L-glutamine transport via ABC system, periplasmatic (GLYGLNabcpp)
   ATP [cytoplasm] + Glycyl-L-glutamine [periplasm] + H2O [cytoplasm] -> ADP [cytoplasm] + Glycyl-L-glutamine [cytoplasm] + H+ [cytoplasm] + phosphate [cytoplasm]

239. Glycyl-L-glutamate diffusion extracellular to periplasm (GLYGLUtex)
   Glycyl-L-glutamate [extracellular] <-> Glycyl-L-glutamate [periplasm]

240. Glycyl-L-glutamate transport via ABC system, periplasmatic (GLYGLUabcpp)
   ATP [cytoplasm] + Glycyl-L-glutamate [periplasm] + H2O [cytoplasm] -> ADP [cytoplasm] + Glycyl-L-glutamate [cytoplasm] + H+ [cytoplasm] + phosphate [cytoplasm]

241. Glycylleucine diffusion extracellular to periplasm (GLYLEUtex)
   Glycylleucine [extracellular] <-> Glycylleucine [periplasm]

242. Transport of Glycylleucine by the Apical Pept1 Amino Acid Transporters, periplasmatic (GLYLEUPEPT1tcpp)
   Glycylleucine [periplasm] + H+ [periplasm] -> Glycylleucine [cytoplasm] + H+ [cytoplasm]

243. Glycyl-L-methionine diffusion extracellular to periplasm (GLYMETtex)
   Glycyl-L-methionine [extracellular] <-> Glycyl-L-methionine [periplasm]

244. Glycyl-L-methionine transport via ABC system, periplasmatic (GLYMETabcpp)
   ATP [cytoplasm] + Glycyl-L-methionine [periplasm] + H2O [cytoplasm] -> ADP [cytoplasm] + Glycyl-L-methionine [cytoplasm] + H+ [cytoplasm] + phosphate [cytoplasm]

245. Glycylphenylalanine diffusion extracellular to periplasm (GLYPHEtex)
   Glycylphenylalanine [extracellular] <-> Glycylphenylalanine [periplasm]

246. Glycyl-L-phenylalanine transport via ABC system, periplasmatic (GLYPHEabcpp)
   ATP [cytoplasm] + Glycylphenylalanine [periplasm] + H2O [cytoplasm] -> ADP [cytoplasm] + Glycylphenylalanine [cytoplasm] + H+ [cytoplasm] + phosphate [cytoplasm]

247. Glycylproline diffusion extracellular to periplasm (GLYPROtex)
   Glycylproline [extracellular] <-> Glycylproline [periplasm]

248. Glycyl-L-proline transport via ABC system, periplasmatic (GLYPROabcpp)
   ATP [cytoplasm] + Glycylproline [periplasm] + H2O [cytoplasm] -> ADP [cytoplasm] + Glycylproline [cytoplasm] + H+ [cytoplasm] + phosphate [cytoplasm]

249. Glycyl-L-tyrosine diffusion extracellular to periplasm (GLYTYRtex)
   Glycyl-L-tyrosine [extracellular] <-> Glycyl-L-tyrosine [periplasm]

250. Glycyl-L-tyrosine transport via ABC system, periplasmatic (GLYTYRabcpp)
   ATP [cytoplasm] + Glycyl-L-tyrosine [periplasm] + H2O [cytoplasm] -> ADP [cytoplasm] + Glycyl-L-tyrosine [cytoplasm] + H+ [cytoplasm] + phosphate [cytoplasm]

251. Glycine diffusion extracellular to periplasm (GLYtex)
   Glycine [extracellular] <-> Glycine [periplasm]

252. Glycine Reversible Transport via Proton Symport, periplasmatic (GLYt2rpp)
   Glycine [periplasm] + H+ [periplasm] <-> Glycine [cytoplasm] + H+ [cytoplasm]

253. Guanosine diffusion extracellular to periplasm (GSNtex)
   Guanosine [extracellular] <-> Guanosine [periplasm]

254. Guanosine Transport in via Proton Symport Reversible, periplasmatic (GSNt2rpp)
   Guanosine [periplasm] + H+ [periplasm] <-> Guanosine [cytoplasm] + H+ [cytoplasm]

255. Water diffusion extracellular to periplasm (H2Otex)
   H2O [extracellular] <-> H2O [periplasm]

256. H2O Transport via Diffusion, periplasmatic (H2Otpp)
   H2O [periplasm] <-> H2O [cytoplasm]

257. hydrogen transport, periplasmatic (H2tdpp)
   Hydrogen [cytoplasm] <-> Hydrogen [periplasm]

258. Hydrogen diffusion extracellular to periplasm (H2tex)
   Hydrogen [extracellular] <-> Hydrogen [periplasm]

259. Hexadecanoate (n-C16:0) diffusion extracellular to periplasm (HDCAtex)
   Hexadecanoate (n-C16:0) [extracellular] <-> Hexadecanoate (n-C16:0) [periplasm]

260. Hexadecanoate transport via proton symport, periplasmatic (HDCAt2pp)
   H+ [periplasm] + Hexadecanoate (n-C16:0) [periplasm] -> H+ [cytoplasm] + Hexadecanoate (n-C16:0) [cytoplasm]

261. hexanesulfonate diffusion extracellular to periplasm (HEXStex)
   hexanesulfonate [extracellular] <-> hexanesulfonate [periplasm]

262. hexanesulfonate transport via ABC system, periplasmatic (HEXSabcpp)
   ATP [cytoplasm] + H2O [cytoplasm] + hexanesulfonate [periplasm] -> ADP [cytoplasm] + H+ [cytoplasm] + hexanesulfonate [cytoplasm] + phosphate [cytoplasm]

263. Mercury (Hg+2) ABC transporter, periplasmatic (HG2abcpp)
   ATP [cytoplasm] + H2O [cytoplasm] + Hg2+ [cytoplasm] -> ADP [cytoplasm] + H+ [cytoplasm] + Hg2+ [periplasm] + phosphate [cytoplasm]

264. Hg2+ diffusion extracellular to periplasm (HG2tex)
   Hg2+ [extracellular] <-> Hg2+ [periplasm]

265. L-histidine diffusion extracellular to periplasm (HIS_Ltex)
   L-histidine [extracellular] <-> L-histidine [periplasm]

266. Transport of L-Histidine by Y+ Transporter, periplasmatic (HISCAT1pp)
   L-histidine [cytoplasm] <-> L-histidine [periplasm]

267. L-histidine transport via ABC system, periplasmatic (HISabcpp), EC 3.6.3.21
   ATP [cytoplasm] + H2O [cytoplasm] + L-histidine [periplasm] -> ADP [cytoplasm] + H+ [cytoplasm] + L-histidine [cytoplasm] + phosphate [cytoplasm]

268. L histidine transport in via proton symport, periplasmatic (HISt2pp)
   H+ [periplasm] + L-histidine [periplasm] -> H+ [cytoplasm] + L-histidine [cytoplasm]

269. Hypoxanthine diffusion extracellular to periplasm (HXANtex)
   Hypoxanthine [extracellular] <-> Hypoxanthine [periplasm]

270. Hypoxanthine transport irreversible, periplasmatic (HYXNtipp)
   Hypoxanthine [periplasm] -> Hypoxanthine [cytoplasm]

271. proton diffusion extracellular to periplasm (Htex)
   H+ [extracellular] <-> H+ [periplasm]

272. L-isoleucine diffusion extracellular to periplasm (ILE_Ltex)
   L-isoleucine [extracellular] <-> L-isoleucine [periplasm]

273. L-isoleucine transport via ABC system, periplasmatic (ILEabcpp)
   ATP [cytoplasm] + H2O [cytoplasm] + L-isoleucine [periplasm] -> ADP [cytoplasm] + H+ [cytoplasm] + L-isoleucine [cytoplasm] + phosphate [cytoplasm]

274. L-isoleucine reversible transport via proton symport, periplasmatic (ILEt2rpp)
   H+ [periplasm] + L-isoleucine [periplasm] <-> H+ [cytoplasm] + L-isoleucine [cytoplasm]

275. Transport of L-Isoleucine  via Sodium Symport, periplasmatic (ILEt4pp)
   L-isoleucine [periplasm] + Sodium [periplasm] -> L-isoleucine [cytoplasm] + Sodium [cytoplasm]

276. myo-inositol diffusion extracellular to periplasm (INOSTtex)
   myo-inositol [extracellular] <-> myo-inositol [periplasm]

277. Transport of Inositol via Proton Symport, periplasmatic (INSTt2rpp)
   H+ [periplasm] + myo-inositol [periplasm] <-> H+ [cytoplasm] + myo-inositol [cytoplasm]

278. Inosine diffusion extracellular to periplasm (INStex)
   Inosine [extracellular] <-> Inosine [periplasm]

279. Inosine Transport in via Proton Symport, Reversible, periplasmatic (INSt2pp)
   H+ [periplasm] + Inosine [periplasm] <-> H+ [cytoplasm] + Inosine [cytoplasm]

280. Isethionic acid diffusion extracellular to periplasm (ISETACtex)
   Isethionic acid [extracellular] <-> Isethionic acid [periplasm]

281. isethionate transport via ABC system, periplasmatic (ISETACabcpp)
   ATP [cytoplasm] + H2O [cytoplasm] + Isethionic acid [periplasm] -> ADP [cytoplasm] + H+ [cytoplasm] + Isethionic acid [cytoplasm] + phosphate [cytoplasm]

282. Isoniazid diffusion extracellular to periplasm (ISNZDtex)
   Isoniazid [extracellular] <-> Isoniazid [periplasm]

283. Isoniazid permease, periplasmatic (ISNZDppp)
   Isoniazid [periplasm] <-> Isoniazid [cytoplasm]

284. Kestopentaose (4 fru, 1 glc inulin-type fructo-oligosaccharide) diffusion extracellular to periplasm (KESTOPTtex)
   Kestopentaose (4 fru, 1 glc inulin-type fructo-oligosaccharide) [extracellular] <-> Kestopentaose (4 fru, 1 glc inulin-type fructo-oligosaccharide) [periplasm]

285. Kestotetraose (3 fru, 1 glc inulin-type fructo-oligosaccharide) diffusion extracellular to periplasm (KESTOTTRtex)
   Kestotetraose (3 fru, 1 glc inulin-type fructo-oligosaccharide) [extracellular] <-> Kestotetraose (3 fru, 1 glc inulin-type fructo-oligosaccharide) [periplasm]

286. Kestose (2 fru, 1 glc inulin-type fructo-oligosaccharide) diffusion extracellular to periplasm (KESTOtex)
   Kestose (2 fru, 1 glc inulin-type fructo-oligosaccharide) [extracellular] <-> Kestose (2 fru, 1 glc inulin-type fructo-oligosaccharide) [periplasm]

287. potassium diffusion extracellular to periplasm (Ktex)
   potassium [extracellular] <-> potassium [periplasm]

288. potassium transport via uniport reversible (facilitated diffusion), periplasmatic (Kt1rpp)
   potassium [periplasm] <-> potassium [cytoplasm]

289. potassium proton antiporter irreversible, periplasmatic (Kt3pp)
   H+ [periplasm] + potassium [cytoplasm] -> H+ [cytoplasm] + potassium [periplasm]

290. Lactulose diffusion extracellular to periplasm (LACTLtex)
   Lactulose [extracellular] <-> Lactulose [periplasm]

291. Lactulose transport via proton symport, periplasmatic (LACTLtpp)
   H+ [periplasm] + Lactulose [periplasm] <-> H+ [cytoplasm] + Lactulose [cytoplasm]

292. D-lactate diffusion extracellular to periplasm (LAC_Dtex)
   D-lactate [extracellular] <-> D-lactate [periplasm]

293. D-Lactate Transport via Proton Symport, periplasmatic (D_LACt2pp)
   H+ [periplasm] + D-lactate [periplasm] <-> H+ [cytoplasm] + D-lactate [cytoplasm]

294. L-lactate diffusion extracellular to periplasm (LAC_Ltex)
   L-lactate [extracellular] <-> L-lactate [periplasm]

295. L-Lactate Reversible Transport via Proton Symport, periplasmatic (L_LACt2rpp)
   H+ [periplasm] + L-lactate [periplasm] <-> H+ [cytoplasm] + L-lactate [cytoplasm]

296. Lactose diffusion extracellular to periplasm (LCTStex)
   Lactose [extracellular] <-> Lactose [periplasm]

297. lactose transport via ABC system (import), periplasmatic (LCTSabcpp)
   ATP [cytoplasm] + H2O [cytoplasm] + Lactose [periplasm] -> ADP [cytoplasm] + H+ [cytoplasm] + Lactose [cytoplasm] + phosphate [cytoplasm]

298. Lactose transport via proton symport, periplasmatic (LCTStpp)
   H+ [periplasm] + Lactose [periplasm] <-> H+ [cytoplasm] + Lactose [cytoplasm]

299. L-cysteate(1-) diffusion extracellular to periplasm (LCYSTtex)
   L-cysteate(1-) [extracellular] <-> L-cysteate(1-) [periplasm]

300. L-cysteate transport via ABC system, periplasmatic (LCYSTabcpp)
   L-cysteate(1-) [periplasm] + ATP [cytoplasm] + H2O [cytoplasm] -> L-cysteate(1-) [cytoplasm] + ADP [cytoplasm] + H+ [cytoplasm] + phosphate [cytoplasm]

301. L-leucine diffusion extracellular to periplasm (LEU_Ltex)
   L-leucine [extracellular] <-> L-leucine [periplasm]

302. L-leucine transport via ABC system, periplasmatic (LEUabcpp)
   ATP [cytoplasm] + H2O [cytoplasm] + L-leucine [periplasm] -> ADP [cytoplasm] + H+ [cytoplasm] + L-leucine [cytoplasm] + phosphate [cytoplasm]

303. L-leucine reversible transport via proton symport, periplasmatic (LEUt2rpp)
   H+ [periplasm] + L-leucine [periplasm] <-> H+ [cytoplasm] + L-leucine [cytoplasm]

304. Transport of L-Leucine via Sodium Symport, periplasmatic (LEUt4pp)
   L-leucine [periplasm] + Sodium [periplasm] -> L-leucine [cytoplasm] + Sodium [cytoplasm]

305. Glycodeoxycholic Acid diffusion extracellular to periplasm (M01989tex)
   Glycodeoxycholic Acid [extracellular] <-> Glycodeoxycholic Acid [periplasm]

306. Maltohexaose diffusion extracellular to periplasm (MALTHXtex)
   Maltohexaose [extracellular] <-> Maltohexaose [periplasm]

307. maltohexaose transport via ABC system, periplasmatic (MALTHXabcpp)
   ATP [cytoplasm] + H2O [cytoplasm] + Maltohexaose [periplasm] -> ADP [cytoplasm] + H+ [cytoplasm] + Maltohexaose [cytoplasm] + phosphate [cytoplasm]

308. maltotriose diffusion extracellular to periplasm (MALTTRtex)
   maltotriose [extracellular] <-> maltotriose [periplasm]

309. Maltotriose transport via ABC system, periplasmatic (MALTTRabcpp), EC 3.6.3
   ATP [cytoplasm] + H2O [cytoplasm] + maltotriose [periplasm] -> ADP [cytoplasm] + H+ [cytoplasm] + maltotriose [cytoplasm] + phosphate [cytoplasm]

310. Maltose diffusion extracellular to periplasm (MALTtex)
   Maltose [extracellular] <-> Maltose [periplasm]

311. maltose transport via ABC system, periplasmatic (MALTabcpp), EC 3.6.3.19
   ATP [cytoplasm] + H2O [cytoplasm] + Maltose [periplasm] -> ADP [cytoplasm] + H+ [cytoplasm] + Maltose [cytoplasm] + phosphate [cytoplasm]

312. maltose transport via PEP:Pyr PTS, periplasmatic (MALTptspp)
   Maltose [periplasm] + Phosphoenolpyruvate [cytoplasm] -> Maltose 6-phosphate [cytoplasm] + Pyruvate [cytoplasm]

313. (S)-malate(2-) diffusion extracellular to periplasm (MAL_Ltex)
   L-malate [extracellular] <-> L-malate [periplasm]

314. na1[c]/malate symporter, periplasmatic (MALNAtpp)
   L-malate [periplasm] + Sodium [periplasm] <-> L-malate [cytoplasm] + Sodium [cytoplasm]

315. L-malate reversible transport via proton symport, periplasmatic (MALt2rpp)
   H+ [periplasm] + L-malate [periplasm] <-> H+ [cytoplasm] + L-malate [cytoplasm]

316. Malate transport via proton symport (2 H), periplasmatic (MALt2_2pp)
   2 H+ [periplasm] + L-malate [periplasm] -> 2 H+ [cytoplasm] + L-malate [cytoplasm]

317. D-Mannose 6-phosphate diffusion extracellular to periplasm (MAN6Ptex)
   D-Mannose 6-phosphate [extracellular] <-> D-Mannose 6-phosphate [periplasm]

318. Mannose-6-phosphate transport via phosphate antiport, periplasmatic (MAN6Pt6_2pp)
   D-Mannose 6-phosphate [periplasm] + 2 phosphate [cytoplasm] -> D-Mannose 6-phosphate [cytoplasm] + 2 phosphate [periplasm]

319. mannotriose (beta-1,4) diffusion extracellular to periplasm (MANTRtex)
   mannotriose (beta-1,4) [extracellular] <-> mannotriose (beta-1,4) [periplasm]

320. mannotriose transport via ABC transporter, periplasmatic (MANTRabcpp)
   ATP [cytoplasm] + H2O [cytoplasm] + mannotriose (beta-1,4) [periplasm] -> ADP [cytoplasm] + H+ [cytoplasm] + mannotriose (beta-1,4) [cytoplasm] + phosphate [cytoplasm]

321. D-Mannose diffusion extracellular to periplasm (MANtex)
   D-Mannose [extracellular] <-> D-Mannose [periplasm]

322. mannose transport via ABC transporter, periplasmatic (MANabcpp)
   ATP [cytoplasm] + H2O [cytoplasm] + D-Mannose [periplasm] -> ADP [cytoplasm] + H+ [cytoplasm] + D-Mannose [cytoplasm] + phosphate [cytoplasm]

323. D-mannose transport via PEP:Pyr PTS, periplasmatic (MANptspp)
   D-Mannose [periplasm] + Phosphoenolpyruvate [cytoplasm] -> D-Mannose 6-phosphate [cytoplasm] + Pyruvate [cytoplasm]

324. Melibiose diffusion extracellular to periplasm (MELIBtex)
   Melibiose [extracellular] <-> Melibiose [periplasm]

325. melibiose transport via ABC system (import), periplasmatic (MELIBabcpp)
   ATP [cytoplasm] + H2O [cytoplasm] + Melibiose [periplasm] -> ADP [cytoplasm] + H+ [cytoplasm] + Melibiose [cytoplasm] + phosphate [cytoplasm]